Transport [c, v] in Saccharomyces cerevisiae S288C
Subsystem of Model Exported from COBRA Toolbox (hongzhonglu/yeast_GEM_multi_omics_analysis), a genome-scale metabolic model of Saccharomyces cerevisiae S288C. It holds 27 reactions and 5 genes.

reaction | equation | compartment | EC | gene rule | PMID
r_1174: glycogen vacuolar 'transport' via autophagy | glycogen (s_0773) => glycogen (s_0774) | cytoplasm | - | - | -
r_1185: L-arganine transport | H+ (s_0802) + L-arginine (s_0965) => H+ (s_0794) + L-arginine (s_0968) | cytoplasm | - | YPQ1 [YOL092W] or VBA2 [YBR293W] | -
r_1200: L-histidine transport, vacuolar | H+ (s_0802) + L-histidine (s_1006) => H+ (s_0794) + L-histidine (s_1009) | cytoplasm | - | YPQ1 [YOL092W] or VBA2 [YBR293W] or VBA3 [YCL069W] or VBA1 [YMR088C] | -
r_1212: L-lysine transport | H+ (s_0802) + L-lysine (s_1025) => H+ (s_0794) + L-lysine (s_1028) | cytoplasm | - | YPQ1 [YOL092W] or VBA2 [YBR293W] or VBA3 [YCL069W] or VBA1 [YMR088C] | -
r_1831: H+ diffusion | H+ (s_0794) <=> H+ (s_0802) | cytoplasm | - | - | -
r_2080: trehalose vacuolar transport | trehalose (s_1520) <=> trehalose (s_1522) | cytoplasm | - | - | -
r_2099: water diffusion | H2O (s_0803) <=> H2O (s_0810) | cytoplasm | - | - | -
r_4167: Vacuolar cation-chloride cotransporter 1 (Vacuolar homolog of CCC family protein 1) | sodium (s_3775) + potassium (s_3776) + chloride (s_3777) <=> potassium (s_1373) + sodium (s_1437) + chloride (s_3778) | cytoplasm | - | VHC1 [YBR235W] | -
r_4399: L-alanyl-L-glutamate transport in via proton symport | H+ (s_0794) + Ala-Glu (s_4038) <=> H+ (s_0802) + Ala-Glu (s_4039) | cytoplasm | - | - | -
r_4401: Ala-Thr transport via proton symport | H+ (s_0794) + Ala-Thr (s_4041) <=> H+ (s_0802) + Ala-Thr (s_4042) | cytoplasm | - | - | -
r_4423: Gly-Met transport via proton symport | H+ (s_0794) + Gly-Met (s_4086) <=> H+ (s_0802) + Gly-Met (s_4087) | cytoplasm | - | - | -
r_4425: Gly-Gln transport via proton symport | H+ (s_0794) + Gly-Gln (s_4057) <=> H+ (s_0802) + Gly-Gln (s_4058) | cytoplasm | - | - | -
r_4426: Ala-Gln transport via proton symport | H+ (s_0794) + Ala-Gln (s_4035) <=> H+ (s_0802) + Ala-Gln (s_4036) | cytoplasm | - | - | -
r_4430: Ala-His transport via proton symport | H+ (s_0794) + Ala-His (s_4051) <=> H+ (s_0802) + Ala-His (s_4052) | cytoplasm | - | - | -
r_4431: ala-L-asp-L transport via proton symport | H+ (s_0794) + Ala-Asp (s_4120) <=> H+ (s_0802) + Ala-Asp (s_4121) | cytoplasm | - | - | -
r_4438: Gly-Glu transport via proton symport (cytosol to vacuole) | H+ (s_0794) + Gly-Glu (s_4060) <=> H+ (s_0802) + Gly-Glu (s_4061) | cytoplasm | - | - | -
r_4440: L-methionine transport, vacuoluar | L-methionine (s_1029) <=> L-methionine (s_3758) | cytoplasm | - | - | -
r_4441: L-threonine transport, vacuoluar | L-threonine (s_1045) <=> L-threonine (s_4043) | cytoplasm | - | - | -
r_4449: Met-Ala transport via proton symport (cytosol to vacuole) | H+ (s_0794) + Met-Ala (s_4144) <=> H+ (s_0802) + Met-Ala (s_3757) | cytoplasm | - | - | -
r_4472: Ala-Leu transport via proton symport (cytosol to vacuole) | H+ (s_0794) + Ala-Leu (s_4169) <=> H+ (s_0802) + Ala-Leu (s_3840) | cytoplasm | - | - | -
r_4474: L-alanylglycine transport via proton antiport | H+ (s_0794) + Ala-Gly (s_4171) <=> H+ (s_0802) + Ala-Gly (s_3838) | cytoplasm | - | - | -
r_4479: Gly-Asn transport via proton symport | H+ (s_0794) + Gly-Asn (s_4054) <=> H+ (s_0802) + Gly-Asn (s_4055) | cytoplasm | - | - | -
r_4482: L-alanine transport in via proton symport | H+ (s_0794) + L-alanine (s_0955) <=> H+ (s_0802) + L-alanine (s_3759) | cytoplasm | - | - | -
r_4483: Glycine transport (vacuole) | H+ (s_0794) + L-glycine (s_1003) <=> H+ (s_0802) + L-glycine (s_3839) | cytoplasm | - | - | -
r_4619: ATP transport | ATP (s_0434) + ADP (s_3883) <=> ADP (s_0394) + ATP (s_3881) | cytoplasm | - | - | -
r_4620: D-mannose 6-phosphate transport | D-mannose 6-phosphate (s_0574) <=> D-mannose 6-phosphate (s_3898) | cytoplasm | - | - | -
r_4744: polyphosphate transport, v-c | H+ (s_0802) + polyphosphate (s_4290) <=> H+ (s_0794) + polyphosphate (s_4018) | cytoplasm | - | - | -

Genes: YPQ1, VBA2, VBA3, VBA1, VHC1